One subsystem of 74426.0 (lanl/friendlyNets), a genome-scale metabolic model of Collinsella aerofaciens: 4 reactions and 7 genes.
The model file names no subsystems; reactions are grouped by the subsystem or pathway that their identifiers have in BiGG, VMH, KEGG or MetaCyc, so a group may be only a fragment of its pathway.

reaction | equation | compartment | EC | gene rule | PMID
Protein-N(pai)-phosphohistidine:sugar N(pai)-phosphotransferase | L-Sorbose + Protein N-pros-phosphohistidine ⇌ L-Sorbose 1P + Protein histidine | cytosol | 2.7.1.69 | WP_138113431.1 or WP_138113421.1 or WP_099432539.1 or WP_138113427.1 or WP_006235136.1 | -
ATP:D-fructose-1-phosphate 6-phosphotransferase | ATP + D-fructose-1-phosphate → ADP + H+ + D-fructose-1,6-bisphosphate | cytosol | 2.7.1.56 | WP_117746107.1 | -
D-Fructose 1-phosphate D-glyceraldehyde-3-phosphate-lyase | D-fructose-1-phosphate ⇌ D-Glyceraldehyde + Glycerone-phosphate | cytosol | 4.1.2.13 | WP_006234429.1 | -
D-mannose-6-phosphate aldose-ketose-isomerase | D-mannose-6-phosphate → 6-O-phosphonato-beta-D-fructofuranose | cytosol | 5.3.1.8 | - | -

Genes: WP_138113431.1, WP_138113421.1, WP_099432539.1, WP_138113427.1, WP_006235136.1, WP_117746107.1, WP_006234429.1

Subsystem: Fructose and mannose metabolism